Pathway: Biosynthesis of vancomycin group antibiotics - Alicycliphilus denitrificans K601
KEGG pathway adk01055
Organism: Alicycliphilus denitrificans K601 (Prokaryotes > Bacteria > Betaproteobacteria > Alicycliphilus)
The steps and any description are KEGG's general ones. This genome's genes are matched to them by orthology.
Only part of this genome's gene assignments is listed here.
Class: Metabolism > Metabolism of terpenoids and polyketides

[Reactions]
dTDP-glucose => dTDP-4-oxo-6-deoxy-D-glucose. dTDP-glucose <=> dTDP-4-oxo-6-deoxy-D-glucose + H2O (R06513, EC 4.2.1.46). Catalysed by dTDP-glucose 4,6-dehydratase: Alide2_0607.
(S)-4-Hydroxymandelate => 4-Hydroxyphenylglyoxylate. (S)-4-Hydroxymandelate + Oxygen <=> 4-Hydroxyphenylglyoxylate + Hydrogen peroxide (R06633, EC 1.1.3.46). Catalysed by 4-hydroxymandelate oxidase: Alide2_0580.
